AGORA2 Streptococcus agalactiae GB00012: Ubiquinone and other terpenoid-quinone biosynthesis
Organism: Streptococcus agalactiae GB00012
20 reactions and 2 genes.

reaction | equation | compartment | EC | gene rule | PMID
Chorismate pyruvate lyase | chorismate -> 4-hydroxybenzoate + Pyruvate | cytosol | 4.1.3.40 | - | -
Hydroxybenzoate octaprenyltransferase | 4-hydroxybenzoate + all-trans-Octaprenyl diphosphate -> 3-Octaprenyl-4-hydroxybenzoate + Diphosphate | cytosol | 2.5.1.39 | - | -
Octaprenyl-hydroxybenzoate decarboxylase | 3-Octaprenyl-4-hydroxybenzoate + H+ -> 2-Octaprenylphenol + CO2 | cytosol | 4.1.1.- | - | -
2-Octaprenylphenol hydroxylase (anaerobic) | 2-Octaprenylphenol + 2 ATP + 3 H2O + NAD+ -> 2-Octaprenyl-6-hydroxyphenol + 2 ADP + 3 H+ + NADH + 2 phosphate | cytosol | - | - | -
2-octaprenyl-6-hydroxyphenol methylase | 2-Octaprenyl-6-hydroxyphenol + S-Adenosyl-L-methionine -> 2-Octaprenyl-6-methoxyphenol + S-Adenosyl-L-homocysteine + H+ | cytosol | 2.1.1.222, 2.1.1.64 | - | -
2-octaprenyl-6-methoxyphenol hydroxylase (anaerobic) | 2-Octaprenyl-6-methoxyphenol + 2 ATP + 3 H2O + NAD+ -> 2-Octaprenyl-6-methoxy-1,4-benzoquinol + 2 ADP + 3 H+ + NADH + 2 phosphate | cytosol | 1.14.13.- | - | -
2-Octaprenyl-6-methoxy-benzoquinol methylase | 2-Octaprenyl-6-methoxy-1,4-benzoquinol + S-Adenosyl-L-methionine -> 2-Octaprenyl-3-methyl-6-methoxy- 1,4-benzoquinol + S-Adenosyl-L-homocysteine + H+ | cytosol | 2.1.1.201 | - | -
2-Octaprenyl-3-methyl-6-methoxy-1,4-benzoquinol hydroxylase (anaerobic) | 2-Octaprenyl-3-methyl-6-methoxy- 1,4-benzoquinol + 2 ATP + 3 H2O + NAD+ -> 2-Octaprenyl-3-methyl-5-hydroxy-6-methoxy-1,4-benzoquinol + 2 ADP + 3 H+ + NADH + 2 phosphate | cytosol | 1.14.13.- | - | -
3-Dimethylubiquinonol 3-methyltransferase | 2-Octaprenyl-3-methyl-5-hydroxy-6-methoxy-1,4-benzoquinol + S-Adenosyl-L-methionine -> S-Adenosyl-L-homocysteine + H+ + Ubiquinol-8 | cytosol | 2.1.1.64 | - | -
S-adenosylmethione:2-demthylmenaquinone methyltransferase (menaquinone 7), reversed | S-Adenosyl-L-homocysteine + H+ + Menaquinone 7 -> 2-Demethylmenaquinone 7 + S-Adenosyl-L-methionine | cytosol | 2.1.1.163 | - | -
1,4-dihydroxy-2-naphthoate polyprenyltransferase | 2-Demethylmenaquinone 7 + CO2 + NADH + Diphosphate -> 1,4-Dihydroxy-2-naphthoate + all-trans-Heptaprenyl diphosphate + NAD+ | cytosol | 2.5.1.74 | - | -
1,4-dihydroxy-2-naphthoate octaprenyltransferase (EC 2.5.1.74) | 1,4-Dihydroxy-2-naphthoate + Phytyl diphosphate <-> CO2 + Demethylphylloquinone + H+ + Diphosphate | cytosol | 2.5.1.74 | QOR44_RS08485 [WP_000174552.1] | -
1,4-dihydroxy-2-naphthoate octaprenyltransferase | 1,4-Dihydroxy-2-naphthoate + all-trans-Octaprenyl diphosphate -> 2-Demethylmenaquinone 8 + CO2 + H+ + Diphosphate | cytosol | - | 1154893.3.1318.peg | -
S-adenosylmethione:2-demthylmenaquinone methyltransferase (menaquinone 8) | 2-Demethylmenaquinone 8 + S-Adenosyl-L-methionine -> S-Adenosyl-L-homocysteine + H+ + Menaquinone 8 | cytosol | - | - | -
1,4-dihydroxy-2-naphthoate octaprenyltransferase | 1,4-Dihydroxy-2-naphthoate + H+ + all-trans-Octaprenyl diphosphate -> 2-Demethylmenaquinol 8 + CO2 + Diphosphate | cytosol | 2.5.1.74 | QOR44_RS08485 [WP_000174552.1] | -
2 succinyl 6 hydroxy 2 4 cyclohexadiene 1 carboxylate synthase | 2-Oxoglutarate + H+ + Isochorismate <-> 2-Succinyl-6-hydroxy-2,4-cyclohexadiene-1-carboxylate + CO2 + Pyruvate | cytosol | 4.2.99.20, 2.2.1.9 | - | -
O-succinylbenzoate-CoA synthase | 2-Succinyl-6-hydroxy-2,4-cyclohexadiene-1-carboxylate -> H2O + o-Succinylbenzoate | cytosol | 4.2.1.- | - | -
o-succinylbenzoate-CoA ligase | ATP + CoA + o-Succinylbenzoate -> AMP + Diphosphate + O-Succinylbenzoyl-CoA | cytosol | 6.2.1.26 | - | -
naphthoate synthase | O-Succinylbenzoyl-CoA -> CoA + 1,4-Dihydroxy-2-naphthoate | cytosol | 4.1.3.36 | - | -
isochorismate synthase | chorismate <-> Isochorismate | cytosol | 5.4.99.6 | - | -

Genes: QOR44_RS08485, 1154893.3.1318.peg